AGORA2 Helicobacter pylori Hp A 11: Cholesterol metabolism
Organism: Helicobacter pylori Hp A 11
3 reactions and 2 genes.
Reactions are grouped by the subsystem they have in other AGORA2 strains.

1. Dimethylallyltranstransferase (DMATT), EC 2.5.1.1
   Dimethylallyl diphosphate + Isopentenyl diphosphate → Geranyl diphosphate + Diphosphate  (cytoplasm)
   Genes: unknown genes and HPHPA11_RS08380 and unknown gene

2. Geranyltranstransferase (GRTT), EC 2.5.1.10
   Geranyl diphosphate + Isopentenyl diphosphate → Farnesyl diphosphate + Diphosphate  (cytoplasm)
   Genes: (HPHPA11_RS08380 and unknown genes or HPHPA11_RS08380

3. Farnesyltranstransferase (Trans, Trans, Cis-Geranylgeranyl Diphosphate-Generating) (FT), EC 2.5.1.-
   Farnesyl diphosphate + Isopentenyl diphosphate → Diphosphate + trans,trans,cis-Geranylgeranyl diphosphate  (cytoplasm)
   Genes: HPHPA11_RS09705

Genes: HPHPA11_RS08380, HPHPA11_RS09705